One subsystem of bin1 (pavan-kumar-s/community_modelling), a genome-scale metabolic model of an organism or community that the file does not name: 18 reactions and 6 genes.

reaction | equation | compartment | EC | gene rule | PMID
diphosphate:D-fructose-6-phosphate 1-phosphotransferase | PPi + D-fructose-6-phosphate -> Phosphate + H+ + D-fructose-1,6-bisphosphate | cytosol | 2.7.1.90 | NODE_35_35217_34258 | -
D-fructose-1,6-bisphosphate D-glyceraldehyde-3-phosphate-lyase (glycerone-phosphate-forming) | D-fructose-1,6-bisphosphate <-> Glycerone-phosphate + Glyceraldehyde3-phosphate | cytosol | 4.1.2.13, 4.1.2.7 | NODE_1_242092_243141 | -
Sedoheptulose 1,7-bisphosphate D-glyceraldehyde-3-phosphate-lyase | Sedoheptulose 1,7-bisphosphate <-> Glycerone-phosphate + D-Erythrose4-phosphate | cytosol | 4.1.2.13, 4.1.2.7 | NODE_1_242092_243141 | -
D-Fructose 1-phosphate D-glyceraldehyde-3-phosphate-lyase | D-fructose-1-phosphate <-> Glycerone-phosphate + D-Glyceraldehyde | cytosol | 4.1.2.13, 4.1.2.7 | NODE_1_242092_243141 | -
beta-D-fructose-1,6-bisphosphate D-glyceraldehyde-3-phosphate-lyase (glycerone-phosphate-forming) | 1,6-di-O-phosphonato-beta-D-fructofuranose <-> Glycerone-phosphate + Glyceraldehyde3-phosphate | cytosol | 4.1.2.13, 4.1.2.7 | NODE_1_242092_243141 | -
D-Fructose 6-phosphate:D-glyceraldehyde-3-phosphate glycolaldehyde transferase | D-fructose-6-phosphate + Glyceraldehyde3-phosphate <-> D-Xylulose5-phosphate + D-Erythrose4-phosphate | cytosol | 2.2.1.1 | NODE_17_29089_31035 or NODE_2_397503_395548 | -
D-Ribulose-5-phosphate 3-epimerase | D-Ribulose5-phosphate <-> D-Xylulose5-phosphate | cytosol | 5.1.3.1 | NODE_8_268658_269329 | -
Sedoheptulose-7-phosphate:D-glyceraldehyde-3-phosphate glycolaldehyde transferase | Glyceraldehyde3-phosphate + Sedoheptulose7-phosphate <-> ribose-5-phosphate + D-Xylulose5-phosphate | cytosol | 2.2.1.1 | NODE_17_29089_31035 or NODE_2_397503_395548 | -
D-ribose-5-phosphate aldose-ketose-isomerase | ribose-5-phosphate <-> D-Ribulose5-phosphate | cytosol | 5.3.1.6 | NODE_2_380692_380036 | -
D-ribose-5-phosphate aldose-ketose-isomerase | alpha-D-Ribose 5-phosphate <-> D-Ribulose5-phosphate | cytosol | 5.3.1.6 | NODE_2_380692_380036 | -
sedoheptulose-7-phosphate:D-glyceraldehyde-3-phosphate glycolaldehydetransferase | ribose-5-phosphate + Aminofructose 6-phosphate <-> Sedoheptulose7-phosphate + Iminoerythrose 4-phosphate | cytosol | 2.2.1.1 | NODE_17_29089_31035 or NODE_2_397503_395548 | -
D-Sedoheptulose-7-phosphate:thiamin diphosphate glycolaldehydetransferase | TPP + Sedoheptulose7-phosphate <-> ribose-5-phosphate + 2-(1,2-Dihydroxyethyl)-TPP | cytosol | 2.2.1.1 | NODE_17_29089_31035 or NODE_2_397503_395548 | -
D-xylulose-5-phosphate:thiamin diphosphate glycolaldehydetransferase | TPP + D-Xylulose5-phosphate <-> Glyceraldehyde3-phosphate + 2-(1,2-Dihydroxyethyl)-TPP | cytosol | 2.2.1.1 | NODE_17_29089_31035 or NODE_2_397503_395548 | -
Sedoheptulose-7-phosphate:D-glyceraldehyde-3-phosphate glycolaldehyde transferase | Glyceraldehyde3-phosphate + Sedoheptulose7-phosphate <-> D-Xylulose5-phosphate + alpha-D-Ribose 5-phosphate | cytosol | 2.2.1.1 | NODE_17_29089_31035 or NODE_2_397503_395548 | -
beta-D-Fructose 6-phosphate:D-glyceraldehyde-3-phosphate glycolaldehyde transferase | Glyceraldehyde3-phosphate + 6-O-phosphonato-beta-D-fructofuranose <-> D-Xylulose5-phosphate + D-Erythrose4-phosphate | cytosol | 2.2.1.1 | NODE_17_29089_31035 or NODE_2_397503_395548 | -
sedoheptulose-7-phosphate:D-glyceraldehyde-3-phosphate glycolaldehydetransferase | Aminofructose 6-phosphate + alpha-D-Ribose 5-phosphate <-> Sedoheptulose7-phosphate + Iminoerythrose 4-phosphate | cytosol | 2.2.1.1 | NODE_17_29089_31035 or NODE_2_397503_395548 | -
D-Sedoheptulose-7-phosphate:thiamin diphosphate glycolaldehydetransferase | TPP + Sedoheptulose7-phosphate <-> 2-(1,2-Dihydroxyethyl)-TPP + alpha-D-Ribose 5-phosphate | cytosol | 2.2.1.1 | NODE_17_29089_31035 or NODE_2_397503_395548 | -
diphosphate:beta-D-fructose-6-phosphate 1-phosphotransferase | PPi + 6-O-phosphonato-beta-D-fructofuranose -> Phosphate + H+ + 1,6-di-O-phosphonato-beta-D-fructofuranose | cytosol | 2.7.1.90 | NODE_35_35217_34258 | -

Genes: NODE_35_35217_34258, NODE_2_380692_380036, NODE_17_29089_31035, NODE_2_397503_395548, NODE_1_242092_243141, NODE_8_268658_269329

Subsystem: pentose phosphate pathway (non-oxidative branch) II